AGORA2 Escherichia coli O157 H7 str FRIK966: Glycerophospholipid metabolism (part 2 of 2)
Organism: Escherichia coli O157 H7 str FRIK966
190 reactions and 30 genes.

98. anteisoheptadecanoyl-CDPdiacylglycerolsn-glycerol-3-phosphate 3-phosphatidyltransferase (PGSAAI17), EC 2.7.8.5
   CDP-1,2-dianteisoheptadecanoylglycerol (14-methyl-hexadecanoyl, anteiso-C17) + Glycerol 3-phosphate -> CMP + proton + Phosphatidylglycerophosphate (14-methyl-hexadecanoyl, anteiso-C17)  (cytosol)
   Genes: MBRIEC_RS0116460 or MBRIEC_RS0108410

99. anteisoheptadecanoyl-Phosphatidylglycerophosphate phosphohydrolase (PGPPAI17), EC 3.1.3.27
   Water + Phosphatidylglycerophosphate (14-methyl-hexadecanoyl, anteiso-C17) -> Phosphatidylglycerol (14-methyl-hexadecanoyl, anteiso-C17) + hydrogenphosphate  (cytosol)
   Genes: MBRIEC_RS0111275 or MBRIEC_RS0116905

100. anteisoheptadecanoyl-CDPdiacylglycerol-serine O-phosphatidyltransferase (PSSAAI17), EC 2.7.8.8
   CDP-1,2-dianteisoheptadecanoylglycerol (14-methyl-hexadecanoyl, anteiso-C17) + L-serine -> CMP + proton + Phosphatidylserine (14-methyl-hexadecanoyl, anteiso-C17)  (cytosol)
   Genes: MBRIEC_RS0127175

101. anteisoheptadecanoyl-phosphatidylserine decarboxylase (PSDAI17), EC 4.1.1.65
   proton + Phosphatidylserine (14-methyl-hexadecanoyl, anteiso-C17) -> Carbon dioxide + Phosphatidylethanolamine (14-methyl-hexadecanoyl, anteiso-C17)  (cytosol)
   Genes: MBRIEC_RS0106570

102. isotetradecanoyl-glycerol-3-phosphate O-acyltransferase (G3PATI14), EC 2.3.1.15
   Glycerol 3-phosphate + proton + fa1coa,Iso-C14:0 CoA Isotetradecanoyl-CoA -> 1-isotetradecanoyl-sn-glycerol 3-phosphate (12-methyl-tridecanoyl, iso-C14) + Coenzyme A  (cytosol)
   Genes: MBRIEC_RS0114315 or (MBRIEC_RS0110545 and MBRIEC_RS0103840)

103. isotetradecanoyl-1-acylglycerol-3-phosphate O-acyltransferase (ACOAAGPATI14), EC 2.3.1.51
   1-isotetradecanoyl-sn-glycerol 3-phosphate (12-methyl-tridecanoyl, iso-C14) + fa1coa,Iso-C14:0 CoA Isotetradecanoyl-CoA -> Coenzyme A + proton + 1,2-diisotetradecanoyl-sn-glycerol 3-phosphate (12-methyl-tridecanoyl, iso-C14)  (cytosol)
   Genes: MBRIEC_RS0103650

104. isotetradecanoyl-phosphatidate cytidylyltransferase (DASYNI14), EC 2.7.7.41
   CTP + proton + 1,2-diisotetradecanoyl-sn-glycerol 3-phosphate (12-methyl-tridecanoyl, iso-C14) -> CDP-1,2-diisotetradecanoylglycerol (12-methyl-tridecanoyl, iso-C14) + Diphosphate  (cytosol)
   Genes: MBRIEC_RS0105900 or MBRIEC_RS0116455

105. isotetradecanoyl-CDPdiacylglycerolsn-glycerol-3-phosphate 3-phosphatidyltransferase (PGSAI14), EC 2.7.8.5
   CDP-1,2-diisotetradecanoylglycerol (12-methyl-tridecanoyl, iso-C14) + Glycerol 3-phosphate -> CMP + proton + Phosphatidylglycerophosphate (12-methyltridecanoyl, iso-C14)  (cytosol)
   Genes: MBRIEC_RS0108410 or MBRIEC_RS0116460

106. isotetradecanoyl-Phosphatidylglycerophosphate phosphohydrolase (PGPPI14), EC 3.1.3.27
   Water + Phosphatidylglycerophosphate (12-methyltridecanoyl, iso-C14) -> Phosphatidylglycerol (12-methyltridecanoyl, iso-C14) + hydrogenphosphate  (cytosol)
   Genes: MBRIEC_RS0111275 or MBRIEC_RS0116905

107. isotetradecanoyl-CDPdiacylglycerol-serine O-phosphatidyltransferase (PSSAI14), EC 2.7.8.8
   CDP-1,2-diisotetradecanoylglycerol (12-methyl-tridecanoyl, iso-C14) + L-serine -> CMP + proton + Phosphatidylserine (12-methyl-tridecanoyl, iso-C14)  (cytosol)
   Genes: MBRIEC_RS0127175

108. isotetradecanoyl-phosphatidylserine decarboxylase (PSDI14), EC 4.1.1.65
   proton + Phosphatidylserine (12-methyl-tridecanoyl, iso-C14) -> Carbon dioxide + Phosphatidylethanolamine (12-methyl-tridecanoyl, iso-C14)  (cytosol)
   Genes: MBRIEC_RS0106570

109. isopentadecanoyl-glycerol-3-phosphate O-acyltransferase (G3PATI15), EC 2.3.1.15
   Glycerol 3-phosphate + proton + fa3coa,Iso-C15:0 CoA Isopentadecanoyl-CoA -> 1-isopentadecanoyl-sn-glycerol 3-phosphate (13-methyl-tetradecanoyl, iso-C15) + Coenzyme A  (cytosol)
   Genes: MBRIEC_RS0114315 or (MBRIEC_RS0110545 and MBRIEC_RS0103840)

110. isopentadecanoyl-1-acylglycerol-3-phosphate O-acyltransferase (ACOAAGPATI15), EC 2.3.1.51
   1-isopentadecanoyl-sn-glycerol 3-phosphate (13-methyl-tetradecanoyl, iso-C15) + fa3coa,Iso-C15:0 CoA Isopentadecanoyl-CoA -> Coenzyme A + proton + 1,2-diisopentadecanoyl-sn-glycerol 3-phosphate (13-methyl-tetradecanoyl, iso-C15)  (cytosol)
   Genes: MBRIEC_RS0103650

111. isopentadecanoyl-phosphatidate cytidylyltransferase (DASYNI15), EC 2.7.7.41
   CTP + proton + 1,2-diisopentadecanoyl-sn-glycerol 3-phosphate (13-methyl-tetradecanoyl, iso-C15) -> CDP-1,2-diisopentadecanoylglycerol (13-methyl-tetradecanoyl, iso-C15) + Diphosphate  (cytosol)
   Genes: MBRIEC_RS0105900 or MBRIEC_RS0116455

112. isopentadecanoyl-CDPdiacylglycerolsn-glycerol-3-phosphate 3-phosphatidyltransferase (PGSAI15), EC 2.7.8.5
   CDP-1,2-diisopentadecanoylglycerol (13-methyl-tetradecanoyl, iso-C15) + Glycerol 3-phosphate -> CMP + proton + Phosphatidylglycerophosphate (13-methyltetradecanoyl, iso-C15)  (cytosol)
   Genes: MBRIEC_RS0108410 or MBRIEC_RS0116460

113. isopentadecanoyl-Phosphatidylglycerophosphate phosphohydrolase (PGPPI15), EC 3.1.3.27
   Water + Phosphatidylglycerophosphate (13-methyltetradecanoyl, iso-C15) -> Phosphatidylglycerol (13-methyltetradecanoyl, iso-C15) + hydrogenphosphate  (cytosol)
   Genes: MBRIEC_RS0111275 or MBRIEC_RS0116905

114. isopentadecanoyl-CDPdiacylglycerol-serine O-phosphatidyltransferase (PSSAI15), EC 2.7.8.8
   CDP-1,2-diisopentadecanoylglycerol (13-methyl-tetradecanoyl, iso-C15) + L-serine -> CMP + proton + Phosphatidylserine (13-methyl-tetradecanoyl, iso-C15)  (cytosol)
   Genes: MBRIEC_RS0127175

115. isopentadecanoyl-phosphatidylserine decarboxylase (PSDI15), EC 4.1.1.65
   proton + Phosphatidylserine (13-methyl-tetradecanoyl, iso-C15) -> Carbon dioxide + Phosphatidylethanolamine (13-methyl-tetradecanoyl, iso-C15)  (cytosol)
   Genes: MBRIEC_RS0106570

116. isohexadecanoyl-glycerol-3-phosphate O-acyltransferase (G3PATI16), EC 2.3.1.15
   Glycerol 3-phosphate + proton + fa6coa,Iso-C16:0 CoA Isohexadecanoyl-CoA -> 1-isohexadecanoyl-sn-glycerol 3-phosphate (14-methyl-pentadecanoyl, iso-C16) + Coenzyme A  (cytosol)
   Genes: MBRIEC_RS0114315 or (MBRIEC_RS0103840 and MBRIEC_RS0110545)

117. isohexadecanoyl-1-acylglycerol-3-phosphate O-acyltransferase (ACOAAGPATI16), EC 2.3.1.51
   1-isohexadecanoyl-sn-glycerol 3-phosphate (14-methyl-pentadecanoyl, iso-C16) + fa6coa,Iso-C16:0 CoA Isohexadecanoyl-CoA -> Coenzyme A + proton + 1,2-diisohexadecanoyl-sn-glycerol 3-phosphate (14-methyl-pentadecanoyl, iso-C16)  (cytosol)
   Genes: MBRIEC_RS0103650

118. isohexadecanoyl-phosphatidate cytidylyltransferase (DASYNI16), EC 2.7.7.41
   CTP + proton + 1,2-diisohexadecanoyl-sn-glycerol 3-phosphate (14-methyl-pentadecanoyl, iso-C16) -> CDP-1,2-diisohexadecanoylglycerol (14-methyl-pentadecanoyl, iso-C16) + Diphosphate  (cytosol)
   Genes: MBRIEC_RS0105900 or MBRIEC_RS0116455

119. isohexadecanoyl-CDPdiacylglycerolsn-glycerol-3-phosphate 3-phosphatidyltransferase (PGSAI16), EC 2.7.8.5
   CDP-1,2-diisohexadecanoylglycerol (14-methyl-pentadecanoyl, iso-C16) + Glycerol 3-phosphate -> CMP + proton + Phosphatidylglycerophosphate (14-methylpentadecanoyl, iso-C16)  (cytosol)
   Genes: MBRIEC_RS0116460 or MBRIEC_RS0108410

120. isohexadecanoyl-Phosphatidylglycerophosphate phosphohydrolase (PGPPI16), EC 3.1.3.27
   Water + Phosphatidylglycerophosphate (14-methylpentadecanoyl, iso-C16) -> Phosphatidylglycerol (14-methylpentadecanoyl, iso-C16) + hydrogenphosphate  (cytosol)
   Genes: MBRIEC_RS0111275 or MBRIEC_RS0116905

121. isohexadecanoyl-CDPdiacylglycerol-serine O-phosphatidyltransferase (PSSAI16), EC 2.7.8.8
   CDP-1,2-diisohexadecanoylglycerol (14-methyl-pentadecanoyl, iso-C16) + L-serine -> CMP + proton + Phosphatidylserine (14-methyl-pentadecanoyl, iso-C16)  (cytosol)
   Genes: MBRIEC_RS0127175

122. isohexadecanoyl-phosphatidylserine decarboxylase (PSDI16), EC 4.1.1.65
   proton + Phosphatidylserine (14-methyl-pentadecanoyl, iso-C16) -> Carbon dioxide + Phosphatidylethanolamine (14-methyl-pentadecanoyl, iso-C16)  (cytosol)
   Genes: MBRIEC_RS0106570

123. isoheptadecanoyl-glycerol-3-phosphate O-acyltransferase (G3PATI17), EC 2.3.1.15
   Glycerol 3-phosphate + fa11coa, Iso-C17:0 CoA Isoheptadecanoyl-CoA -> 1-isoheptadecanoyl-sn-glycerol 3-phosphate (15-methyl-hexadecanoyl, iso-C17) + Coenzyme A  (cytosol)
   Genes: MBRIEC_RS0114315 or (MBRIEC_RS0103840 and MBRIEC_RS0110545)

124. isoheptadecanoyl-1-acylglycerol-3-phosphate O-acyltransferase (ACOAAGPATI17), EC 2.3.1.51
   1-isoheptadecanoyl-sn-glycerol 3-phosphate (15-methyl-hexadecanoyl, iso-C17) + fa11coa, Iso-C17:0 CoA Isoheptadecanoyl-CoA -> Coenzyme A + 1,2-diisoheptadecanoyl-sn-glycerol 3-phosphate (15-methyl-hexadecanoyl, iso-C17)  (cytosol)
   Genes: MBRIEC_RS0103650

125. isoheptadecanoyl-phosphatidate cytidylyltransferase (DASYNI17), EC 2.7.7.41
   CTP + proton + 1,2-diisoheptadecanoyl-sn-glycerol 3-phosphate (15-methyl-hexadecanoyl, iso-C17) -> CDP-1,2-diisoheptadecanoylglycerol (15-methyl-hexadecanoyl, iso-C17) + Diphosphate  (cytosol)
   Genes: MBRIEC_RS0116455 or MBRIEC_RS0105900

126. isoheptadecanoyl-CDPdiacylglycerolsn-glycerol-3-phosphate 3-phosphatidyltransferase (PGSAI17), EC 2.7.8.5
   CDP-1,2-diisoheptadecanoylglycerol (15-methyl-hexadecanoyl, iso-C17) + Glycerol 3-phosphate -> CMP + proton + Phosphatidylglycerophosphate (15-methyl-hexadecanoyl, iso-C17)  (cytosol)
   Genes: MBRIEC_RS0116460 or MBRIEC_RS0108410

127. isoheptadecanoyl-Phosphatidylglycerophosphate phosphohydrolase (PGPPI17), EC 3.1.3.27
   Water + Phosphatidylglycerophosphate (15-methyl-hexadecanoyl, iso-C17) -> Phosphatidylglycerol (15-methyl-hexadecanoyl, iso-C17) + hydrogenphosphate  (cytosol)
   Genes: MBRIEC_RS0111275 or MBRIEC_RS0116905

128. isoheptadecanoyl-CDPdiacylglycerol-serine O-phosphatidyltransferase (PSSAI17), EC 2.7.8.8
   CDP-1,2-diisoheptadecanoylglycerol (15-methyl-hexadecanoyl, iso-C17) + L-serine -> CMP + proton + Phosphatidylserine (15-methyl-hexadecanoyl, iso-C17)  (cytosol)
   Genes: MBRIEC_RS0127175

129. isoheptadecanoyl-phosphatidylserine decarboxylase (PSDI17), EC 4.1.1.65
   proton + Phosphatidylserine (15-methyl-hexadecanoyl, iso-C17) -> Carbon dioxide + Phosphatidylethanolamine (15-methyl-hexadecanoyl, iso-C17)  (cytosol)
   Genes: MBRIEC_RS0106570

130. Glycerol-3-Phosphate Dehydrogenase (NAD) (G3PD1), EC 1.1.1.94
   Glycerol 3-phosphate + Nicotinamide adenine dinucleotide <-> Dihydroxyacetone phosphate + proton + Nicotinamide adenine dinucleotide - reduced  (cytosol)
   Genes: MBRIEC_RS0103285

131. Alkaline Phosphatase (ALKP), EC 3.1.3.1
   Dihydroxyacetone phosphate + Water -> glycerone + hydrogenphosphate  (cytosol)
   Genes: MBRIEC_RS0109670

132. glycerol-3-phosphate dehydrogenase (NADP) (G3PD2), EC 1.1.1.94
   Glycerol 3-phosphate + Nicotinamide adenine dinucleotide phosphate -> Dihydroxyacetone phosphate + proton + Nicotinamide adenine dinucleotide phosphate - reduced  (cytosol)
   Genes: MBRIEC_RS0103285

133. glycerol-3-phosphate dehydrogenase (ubiquinone-8) (G3PD5), EC 1.1.99.5
   Glycerol 3-phosphate + Ubiquinone-8 -> Dihydroxyacetone phosphate + Ubiquinol-8  (cytosol)
   Genes: MBRIEC_RS0101050 or (MBRIEC_RS0125510 and MBRIEC_RS0125515)

134. glycerol-3-phosphate dehydrogenase (menaquinone-8) (G3PD6), EC 1.1.99.5
   Glycerol 3-phosphate + Menaquinone 8 -> Dihydroxyacetone phosphate + Menaquinol 8  (cytosol)
   Genes: MBRIEC_RS0101050 or (MBRIEC_RS0125510 and MBRIEC_RS0125515)

135. glycerol-3-phosphate dehydrogenase (demethylmenaquinone-8) (G3PD7), EC 1.1.99.5
   2-Demethylmenaquinone 8 + Glycerol 3-phosphate -> 2-Demethylmenaquinol 8 + Dihydroxyacetone phosphate  (cytosol)
   Genes: MBRIEC_RS0101050 or (MBRIEC_RS0125515 and MBRIEC_RS0125510)

136. glycerol 3 phosphate dehydrogenase FAD irreversible (G3PD8i)
   Flavin adenine dinucleotide oxidized + Glycerol 3-phosphate -> Dihydroxyacetone phosphate + Flavin adenine dinucleotide reduced  (cytosol)
   Genes: MBRIEC_RS0125515 or MBRIEC_RS0101050 or MBRIEC_RS0125510

137. Phosphatidylserine syntase (n-C14:0) (PSSA140), EC 2.7.8.8
   CDP-1,2-ditetradecanoylglycerol + L-serine -> CMP + proton + phosphatidylserine (ditetradecanoyl, n-C14:0)  (cytosol)
   Genes: MBRIEC_RS0127175

138. Phosphatidylserine decarboxylase (n-C14:0) (PSD140), EC 4.1.1.65
   proton + phosphatidylserine (ditetradecanoyl, n-C14:0) -> Carbon dioxide + phosphatidylethanolamine (ditetradecanoyl, n-C14:0)  (cytosol)
   Genes: MBRIEC_RS0106570

139. 6-carboxyhexanoate-CoA ligase (CHCOAL), EC 6.2.1.14
   ATP + Coenzyme A + Pimelate -> AMP + Pimeloyl-CoA + Diphosphate  (cytosol)

140. diacylglycerol kinase (n-C12:0) (DAGK120), EC 2.7.1.107
   1,2-Diacyl-sn-glycerol (didodecanoyl, n-C12:0) + ATP -> ADP + proton + 1,2-didodecanoyl-sn-glycerol 3-phosphate  (cytosol)
   Genes: MBRIEC_RS0102535 or MBRIEC_RS0114310

141. diacylglycerol kinase (n-C14:0) (DAGK140), EC 2.7.1.107
   1,2-Diacyl-sn-glycerol (ditetradecanoyl, n-C14:0) + ATP -> ADP + proton + 1,2-ditetradecanoyl-sn-glycerol 3-phosphate  (cytosol)
   Genes: MBRIEC_RS0114310 or MBRIEC_RS0102535

142. diacylglycerol kinase (n-C14:1) (DAGK141), EC 2.7.1.107
   1,2-Diacyl-sn-glycerol (ditetradec-7-enoyl, n-C14:1) + ATP -> ADP + proton + 1,2-ditetradec-7-enoyl-sn-glycerol 3-phosphate  (cytosol)
   Genes: MBRIEC_RS0114310 or MBRIEC_RS0102535

143. diacylglycerol kinase (n-C16:0) (DAGK160), EC 2.7.1.107
   1,2-Diacyl-sn-glycerol (dihexadecanoyl, n-C16:0) + ATP -> ADP + proton + 1,2-dihexadecanoyl-sn-glycerol 3-phosphate  (cytosol)
   Genes: MBRIEC_RS0114310 or MBRIEC_RS0102535

144. diacylglycerol kinase (n-C16:1) (DAGK161), EC 2.7.1.107
   1,2-Diacyl-sn-glycerol (dihexadec-9-enoyl, n-C16:1) + ATP -> ADP + proton + 1,2-dihexadec-9-enoyl-sn-glycerol 3-phosphate  (cytosol)
   Genes: MBRIEC_RS0114310 or MBRIEC_RS0102535

145. diacylglycerol kinase (n-C18:0) (DAGK180), EC 2.7.1.107
   1,2-Diacyl-sn-glycerol (dioctadecanoyl, n-C18:0) + ATP -> ADP + proton + 1,2-dioctadecanoyl-sn-glycerol 3-phosphate  (cytosol)
   Genes: MBRIEC_RS0102535 or MBRIEC_RS0114310

146. diacylglycerol kinase (n-C18:1) (DAGK181), EC 2.7.1.107
   1,2-Diacyl-sn-glycerol (dioctadec-11-enoyl, n-C18:1) + ATP -> ADP + proton + 1,2-dioctadec-11-enoyl-sn-glycerol 3-phosphate  (cytosol)
   Genes: MBRIEC_RS0102535 or MBRIEC_RS0114310

147. Glycerophosphodiester Phosphodiesterase (Glycerophosphocholine) (GPDDA1), EC 3.1.4.2, 3.1.4.46
   sn-Glycero-3-phosphocholine + Water -> Choline + Glycerol 3-phosphate + proton  (cytosol)
   Genes: MBRIEC_RS0100925

148. anteisoheptadecanoyl-Diacylglycerol kinase (IAHDGK), EC 2.7.1.107
   1,2-Dianteisoheptadecanoyl-sn-glycerol + ATP -> ADP + proton + 1,2-dianteisoheptadecanoyl-sn-glycerol 3-phosphate (14-methyl-hexadecanoyl, anteiso-C17)  (cytosol)
   Genes: MBRIEC_RS0102535 or MBRIEC_RS0114310

149. anteisopentadecanoyl-Diacylglycerol kinase (IAPDGK), EC 2.7.1.107
   1,2-Dianteisopentadecanoyl-sn-glycerol + ATP -> ADP + proton + 1,2-dianteisopentadecanoyl-sn-glycerol 3-phosphate (12-methyl-tetradecanoyl, anteiso-C15)  (cytosol)
   Genes: MBRIEC_RS0114310 or MBRIEC_RS0102535

150. isoheptadecanoyl-Diacylglycerol kinase (IHDGK), EC 2.7.1.107
   1,2-Diisoheptadecanoyl-sn-glycerol + ATP -> ADP + proton + 1,2-diisoheptadecanoyl-sn-glycerol 3-phosphate (15-methyl-hexadecanoyl, iso-C17)  (cytosol)
   Genes: MBRIEC_RS0102535 or MBRIEC_RS0114310

151. isohexadecanoyl-Diacylglycerol kinase (IHXDGK), EC 2.7.1.107
   1,2-Diisohexadecanoyl-sn-glycerol + ATP -> ADP + proton + 1,2-diisohexadecanoyl-sn-glycerol 3-phosphate (14-methyl-pentadecanoyl, iso-C16)  (cytosol)
   Genes: MBRIEC_RS0114310 or MBRIEC_RS0102535

152. isopentadecanoyl-Diacylglycerol kinase (IPDGK), EC 2.7.1.107
   1,2-Diisopentadecanoyl-sn-glycerol + ATP -> ADP + proton + 1,2-diisopentadecanoyl-sn-glycerol 3-phosphate (13-methyl-tetradecanoyl, iso-C15)  (cytosol)
   Genes: MBRIEC_RS0114310 or MBRIEC_RS0102535

153. isotetradecanoyl-Diacylglycerol kinase (ITDGK), EC 2.7.1.107
   1,2-Diisotetradecanoyl-sn-glycerol + ATP -> ADP + proton + 1,2-diisotetradecanoyl-sn-glycerol 3-phosphate (12-methyl-tridecanoyl, iso-C14)  (cytosol)
   Genes: MBRIEC_RS0102535 or MBRIEC_RS0114310

154. Lysophospholipase L1 (2-acylglycerophosphoethanolamine, n-C12:0) (LPLIPAL1E120), EC 3.1.1.5
   1-Acyl-sn-glycero-3-phosphoethanolamine (n-C12:0) + Water -> laurate + sn-Glycero-3-phosphoethanolamine + proton  (cytosol)
   Genes: MBRIEC_RS0107490

155. Glycerophosphodiester phosphodiesterase (Glycerophosphoethanolamine) (GPDDA2), EC 3.1.4.46
   sn-Glycero-3-phosphoethanolamine + Water -> Ethanolamine + Glycerol 3-phosphate + proton  (cytosol)
   Genes: MBRIEC_RS0100925

156. Lysophospholipase L1 (2-acylglycerophosphoethanolamine, n-C14:0) (LPLIPAL1E140), EC 3.1.1.5
   1-Acyl-sn-glycero-3-phosphoethanolamine (n-C14:0) + Water -> sn-Glycero-3-phosphoethanolamine + proton + tetradecanoate (n-C14:0)  (cytosol)
   Genes: MBRIEC_RS0107490

157. Lysophospholipase L1 (2-acylglycerophosphoethanolamine, n-C14:1) (LPLIPAL1E141), EC 3.1.1.5
   1-Acyl-sn-glycero-3-phosphoethanolamine (n-C14:1) + Water -> sn-Glycero-3-phosphoethanolamine + proton + tetradecenoate (n-C14:1)  (cytosol)
   Genes: MBRIEC_RS0107490

158. Lysophospholipase L1 (2-acylglycerophosphoethanolamine, n-C16:0) (LPLIPAL1E160), EC 3.1.1.5
   1-Acyl-sn-glycero-3-phosphoethanolamine (n-C16:0) + Water -> sn-Glycero-3-phosphoethanolamine + proton + Hexadecanoate (n-C16:0)  (cytosol)
   Genes: MBRIEC_RS0107490

159. Lysophospholipase L1 (2-acylglycerophosphoethanolamine, n-C16:1) (LPLIPAL1E161), EC 3.1.1.5
   1-Acyl-sn-glycero-3-phosphoethanolamine (n-C16:1) + Water -> sn-Glycero-3-phosphoethanolamine + proton + Hexadecenoate (n-C16:1)  (cytosol)
   Genes: MBRIEC_RS0107490

160. Lysophospholipase L1 (2-acylglycerophosphoethanolamine, n-C18:0) (LPLIPAL1E180), EC 3.1.1.5
   1-Acyl-sn-glycero-3-phosphoethanolamine (n-C18:0) + Water -> sn-Glycero-3-phosphoethanolamine + proton + octadecanoate (n-C18:0)  (cytosol)
   Genes: MBRIEC_RS0107490

161. Lysophospholipase L1 (2-acylglycerophosphoethanolamine, n-C18:1) (LPLIPAL1E181), EC 3.1.1.5
   1-Acyl-sn-glycero-3-phosphoethanolamine (n-C18:1) + Water -> sn-Glycero-3-phosphoethanolamine + proton + octadecenoate (n-C18:1)  (cytosol)
   Genes: MBRIEC_RS0107490

162. Lysophospholipase L1 (2-acylglycerophosphoglycerol, n-C12:0) (LPLIPAL1G120), EC 3.1.1.5
   1-Acyl-sn-glycero-3-phosphoglycerol (n-C12:0) + Water -> laurate + Glycerophosphoglycerol + proton  (cytosol)
   Genes: MBRIEC_RS0107490

163. Glycerophosphodiester phosphodiesterase (Glycerophosphoglycerol) (GPDDA4), EC 3.1.4.46
   Glycerophosphoglycerol + Water -> Glycerol 3-phosphate + Glycerol + proton  (cytosol)
   Genes: MBRIEC_RS0100925

164. Lysophospholipase L1 (2-acylglycerophosphoglycerol, n-C14:0) (LPLIPAL1G140), EC 3.1.1.5
   1-Acyl-sn-glycero-3-phosphoglycerol (n-C14:0) + Water -> Glycerophosphoglycerol + proton + tetradecanoate (n-C14:0)  (cytosol)
   Genes: MBRIEC_RS0107490

165. Lysophospholipase L1 (2-acylglycerophosphoglycerol, n-C14:1) (LPLIPAL1G141), EC 3.1.1.5
   1-Acyl-sn-glycero-3-phosphoglycerol (n-C14:1) + Water -> Glycerophosphoglycerol + proton + tetradecenoate (n-C14:1)  (cytosol)
   Genes: MBRIEC_RS0107490

166. Lysophospholipase L1 (2-acylglycerophosphoglycerol, n-C16:0) (LPLIPAL1G160), EC 3.1.1.5
   1-Acyl-sn-glycero-3-phosphoglycerol (n-C16:0) + Water -> Glycerophosphoglycerol + proton + Hexadecanoate (n-C16:0)  (cytosol)
   Genes: MBRIEC_RS0107490

167. Lysophospholipase L1 (2-acylglycerophosphoglycerol, n-C16:1) (LPLIPAL1G161), EC 3.1.1.5
   1-Acyl-sn-glycero-3-phosphoglycerol (n-C16:1) + Water -> Glycerophosphoglycerol + proton + Hexadecenoate (n-C16:1)  (cytosol)
   Genes: MBRIEC_RS0107490

168. Lysophospholipase L1 (2-acylglycerophosphoglycerol, n-C18:0) (LPLIPAL1G180), EC 3.1.1.5
   1-Acyl-sn-glycero-3-phosphoglycerol (n-C18:0) + Water -> Glycerophosphoglycerol + proton + octadecanoate (n-C18:0)  (cytosol)
   Genes: MBRIEC_RS0107490

169. Lysophospholipase L1 (2-acylglycerophosphoglycerol, n-C18:1) (LPLIPAL1G181), EC 3.1.1.5
   1-Acyl-sn-glycero-3-phosphoglycerol (n-C18:1) + Water -> Glycerophosphoglycerol + proton + octadecenoate (n-C18:1)  (cytosol)
   Genes: MBRIEC_RS0107490

170. Lysophospholipase L2 (2-acylglycerophosphotidate, n-C12:0) (LPLIPAL2A120), EC 3.1.1.5
   2-dodecanoyl-sn-glycerol 3-phosphate + Water -> laurate + Glycerol 3-phosphate + 2 proton  (cytosol)
   Genes: MBRIEC_RS0107490

171. Lysophospholipase L2 (2-acylglycerophosphotidate, n-C14:0) (LPLIPAL2A140), EC 3.1.1.5
   2-tetradecanoyl-sn-glycerol 3-phosphate + Water -> Glycerol 3-phosphate + 2 proton + tetradecanoate (n-C14:0)  (cytosol)
   Genes: MBRIEC_RS0107490

172. Lysophospholipase L2 (2-acylglycerophosphotidate, n-C14:1) (LPLIPAL2A141), EC 3.1.1.5
   2-tetradec-7-enoyl-sn-glycerol 3-phosphate + Water -> Glycerol 3-phosphate + 2 proton + tetradecenoate (n-C14:1)  (cytosol)
   Genes: MBRIEC_RS0107490

173. Lysophospholipase L2 (2-acylglycerophosphotidate, n-C16:0) (LPLIPAL2A160), EC 3.1.1.5
   2-hexadecanoyl-sn-glycerol 3-phosphate + Water -> Glycerol 3-phosphate + 2 proton + Hexadecanoate (n-C16:0)  (cytosol)
   Genes: MBRIEC_RS0107490

174. Lysophospholipase L2 (2-acylglycerophosphotidate, n-C16:1) (LPLIPAL2A161), EC 3.1.1.5
   2-hexadec-9-enoyl-sn-glycerol 3-phosphate + Water -> Glycerol 3-phosphate + 2 proton + Hexadecenoate (n-C16:1)  (cytosol)
   Genes: MBRIEC_RS0107490

175. Lysophospholipase L2 (2-acylglycerophosphotidate, n-C18:0) (LPLIPAL2A180), EC 3.1.1.5
   2-octadecanoyl-sn-glycerol 3-phosphate + Water -> Glycerol 3-phosphate + 2 proton + octadecanoate (n-C18:0)  (cytosol)
   Genes: MBRIEC_RS0107490

176. Lysophospholipase L2 (2-acylglycerophosphotidate, n-C18:1) (LPLIPAL2A181), EC 3.1.1.5
   2-octadec-11-enoyl-sn-glycerol 3-phosphate + Water -> Glycerol 3-phosphate + 2 proton + octadecenoate (n-C18:1)  (cytosol)
   Genes: MBRIEC_RS0107490

177. Lysophospholipase L2 (2-acylglycerophosphoethanolamine, n-C12:0) (LPLIPAL2E120), EC 3.1.1.5
   2-Acyl-sn-glycero-3-phosphoethanolamine (n-C12:0) + Water -> laurate + sn-Glycero-3-phosphoethanolamine + proton  (cytosol)
   Genes: MBRIEC_RS0107490

178. Lysophospholipase L2 (2-acylglycerophosphoethanolamine, n-C14:0) (LPLIPAL2E140), EC 3.1.1.5
   2-Acyl-sn-glycero-3-phosphoethanolamine (n-C14:0) + Water -> sn-Glycero-3-phosphoethanolamine + proton + tetradecanoate (n-C14:0)  (cytosol)
   Genes: MBRIEC_RS0107490

179. Lysophospholipase L2 (2-acylglycerophosphoethanolamine, n-C14:1) (LPLIPAL2E141), EC 3.1.1.5
   2-Acyl-sn-glycero-3-phosphoethanolamine (n-C14:1) + Water -> sn-Glycero-3-phosphoethanolamine + proton + tetradecenoate (n-C14:1)  (cytosol)
   Genes: MBRIEC_RS0107490

180. Lysophospholipase L2 (2-acylglycerophosphoethanolamine, n-C16:0) (LPLIPAL2E160), EC 3.1.1.5
   2-Acyl-sn-glycero-3-phosphoethanolamine (n-C16:0) + Water -> sn-Glycero-3-phosphoethanolamine + proton + Hexadecanoate (n-C16:0)  (cytosol)
   Genes: MBRIEC_RS0107490

181. Lysophospholipase L2 (2-acylglycerophosphoethanolamine, n-C16:1) (LPLIPAL2E161), EC 3.1.1.5
   2-Acyl-sn-glycero-3-phosphoethanolamine (n-C16:1) + Water -> sn-Glycero-3-phosphoethanolamine + proton + Hexadecenoate (n-C16:1)  (cytosol)
   Genes: MBRIEC_RS0107490

182. Lysophospholipase L2 (2-acylglycerophosphoethanolamine, n-C18:0) (LPLIPAL2E180), EC 3.1.1.5
   2-Acyl-sn-glycero-3-phosphoethanolamine (n-C18:0) + Water -> sn-Glycero-3-phosphoethanolamine + proton + octadecanoate (n-C18:0)  (cytosol)
   Genes: MBRIEC_RS0107490

183. Lysophospholipase L2 (2-acylglycerophosphoethanolamine, n-C18:1) (LPLIPAL2E181), EC 3.1.1.5
   2-Acyl-sn-glycero-3-phosphoethanolamine (n-C18:1) + Water -> sn-Glycero-3-phosphoethanolamine + proton + octadecenoate (n-C18:1)  (cytosol)
   Genes: MBRIEC_RS0107490

184. Lysophospholipase L2 (2-acylglycerophosphoglycerol, n-C12:0) (LPLIPAL2G120), EC 3.1.1.5
   2-Acyl-sn-glycero-3-phosphoglycerol (n-C12:0) + Water -> laurate + Glycerophosphoglycerol + proton  (cytosol)
   Genes: MBRIEC_RS0107490

185. Lysophospholipase L2 (2-acylglycerophosphoglycerol, n-C14:0) (LPLIPAL2G140), EC 3.1.1.5
   2-Acyl-sn-glycero-3-phosphoglycerol (n-C14:0) + Water -> Glycerophosphoglycerol + proton + tetradecanoate (n-C14:0)  (cytosol)
   Genes: MBRIEC_RS0107490

186. Lysophospholipase L2 (2-acylglycerophosphoglycerol, n-C14:1) (LPLIPAL2G141), EC 3.1.1.5
   2-Acyl-sn-glycero-3-phosphoglycerol (n-C14:1) + Water -> Glycerophosphoglycerol + proton + tetradecenoate (n-C14:1)  (cytosol)
   Genes: MBRIEC_RS0107490

187. Lysophospholipase L2 (2-acylglycerophosphoglycerol, n-C16:0) (LPLIPAL2G160), EC 3.1.1.5
   2-Acyl-sn-glycero-3-phosphoglycerol (n-C16:0) + Water -> Glycerophosphoglycerol + proton + Hexadecanoate (n-C16:0)  (cytosol)
   Genes: MBRIEC_RS0107490

188. Lysophospholipase L2 (2-acylglycerophosphoglycerol, n-C16:1) (LPLIPAL2G161), EC 3.1.1.5
   2-Acyl-sn-glycero-3-phosphoglycerol (n-C16:1) + Water -> Glycerophosphoglycerol + proton + Hexadecenoate (n-C16:1)  (cytosol)
   Genes: MBRIEC_RS0107490

189. Lysophospholipase L2 (2-acylglycerophosphoglycerol, n-C18:0) (LPLIPAL2G180), EC 3.1.1.5
   2-Acyl-sn-glycero-3-phosphoglycerol (n-C18:0) + Water -> Glycerophosphoglycerol + proton + octadecanoate (n-C18:0)  (cytosol)
   Genes: MBRIEC_RS0107490

190. Lysophospholipase L2 (2-acylglycerophosphoglycerol, n-C18:1) (LPLIPAL2G181), EC 3.1.1.5
   2-Acyl-sn-glycero-3-phosphoglycerol (n-C18:1) + Water -> Glycerophosphoglycerol + proton + octadecenoate (n-C18:1)  (cytosol)
   Genes: MBRIEC_RS0107490